Cardiolipin Biosynthesis CL(i-12:0/13:0/i-17:0/i-17:0) (SMP0670182)

Organism: Rattus norvegicus
Category: Metabolite Pathway / Metabolic
Propagated by homology from SMP0228244

Description:
Cardiolipin (CL) is an important component of the inner mitochondrial membrane where it constitutes about 20% of the total lipid composition. It is essential for the optimal function of numerous enzymes that are involved in mitochondrial energy metabolism (Wikipedia). Cardiolipin biosynthesis occurs mainly in the mitochondria, but there also exists an alternative synthesis route for CDP-diacylglycerol that takes place in the endoplasmic reticulum. This second route may supplement this pathway. All membrane-localized enzymes are coloured dark green in the image. First, dihydroxyacetone phosphate (or glycerone phosphate) from glycolysis is used by the cytosolic enzyme glycerol-3-phosphate dehydrogenase [NAD(+)] to synthesize sn-glycerol 3-phosphate. Second, the mitochondrial outer membrane enzyme glycerol-3-phosphate acyltransferase esterifies an acyl-group to the sn-1 position of sn-glycerol 3-phosphate to form 1-acyl-sn-glycerol 3-phosphate (lysophosphatidic acid or LPA). Third, the enzyme 1-acyl-sn-glycerol-3-phosphate acyltransferase converts LPA into phosphatidic acid (PA or 1,2-diacyl-sn-glycerol 3-phosphate) by esterifying an acyl-group to the sn-2 position of the glycerol backbone. PA is then transferred to the inner mitochondrial membrane to continue cardiolipin synthesis. Fourth, magnesium-dependent phosphatidate cytidylyltransferase catalyzes the conversion of PA into CDP-diacylglycerol. Fifth, CDP-diacylglycerol--glycerol-3-phosphate 3-phosphatidyltransferase synthesizes phosphatidylglycerophosphate (PGP). Sixth, phosphatidylglycerophosphatase and protein-tyrosine phosphatase dephosphorylates PGP to form phosphatidylglycerol (PG). Last, cardiolipin synthase catalyzes the synthesis of cardiolipin by transferring a phosphatidyl group from a second CDP-diacylglycerol to PG. It requires a divalent metal cation cofactor.

References:
PMID 15057822, PMID 22673903, PMID 15489334, PMID 15632090